maranas_iVS941_09292015.sbml3 (dengxiao01/model_contorl): Intracellular source/sink
Organism: Methanosarcina acetivorans C2A
1 reaction.
The model file names no subsystems; reactions are grouped by the subsystem or pathway that their identifiers have in BiGG, VMH, KEGG or MetaCyc, so a group may be only a fragment of its pathway.

Boundary reactions, extracellular region, leaves the system: Na(+).